# Glycerolipid metabolism - Staphylococcus aureus subsp. aureus LGA251 (MRSA)
KEGG pathway suf00561
Organism: Staphylococcus aureus subsp. aureus LGA251 (MRSA) (Prokaryotes > Bacteria > Bacilli > Staphylococcus)
Genes are placed on KEGG's reference pathway by orthology. The organism may not use every step.
Class: Metabolism > Lipid metabolism

Acylglycerol degradation (module M00098, partly present)
(1) Triacylglycerol => 1,2-Diacyl-sn-glycerol. Triacylglycerol + H2O <=> 1,2-Diacyl-sn-glycerol + Fatty acid (R02250, EC 3.1.1.3). Catalysed by triacylglycerol lipase: geh (SARLGA251_02820), lip (SARLGA251_24440).
(2) 1,2-Diacyl-sn-glycerol => 1-Acylglycerol. 1,2-Diacyl-sn-glycerol + H2O <=> 1-Acylglycerol + Fatty acid (R02687, EC 3.1.1.3). Catalysed by triacylglycerol lipase: geh, lip.
(3) 1-Acylglycerol => Glycerol. Reaction R01351. No gene is listed for this step.

Further reactions
  1-Acyl-sn-glycerol 3-phosphate => Phosphatidate. Phosphatidate + CoA <=> 1-Acyl-sn-glycerol 3-phosphate + Acyl-CoA (R02241, EC 2.3.1.51). Catalysed by 1-acyl-sn-glycerol-3-phosphate acyltransferase: SARLGA251_16170.
  Glycerol => sn-Glycerol 3-phosphate. ATP + Glycerol <=> ADP + sn-Glycerol 3-phosphate (R00847, EC 2.7.1.30). Catalysed by glycerol kinase: glpK (SARLGA251_12100).
  Acyl phosphate + sn-Glycerol 3-phosphate => 1-Acyl-sn-glycerol 3-phosphate. Acyl phosphate + sn-Glycerol 3-phosphate <=> 1-Acyl-sn-glycerol 3-phosphate + Orthophosphate (R12241, EC 2.3.1.275). Catalysed by acyl phosphate:glycerol-3-phosphate acyltransferase: SARLGA251_12630.
  1,2-Diacyl-sn-glycerol => Phosphatidate. ATP + 1,2-Diacyl-sn-glycerol <=> ADP + Phosphatidate (R02240, EC 2.7.1.107). Catalysed by diacylglycerol kinase (ATP): SARLGA251_17800.
  1,2-Diacyl-sn-glycerol => 3-D-Glucosyl-1,2-diacylglycerol. UDP-glucose + 1,2-Diacyl-sn-glycerol <=> UDP + 3-D-Glucosyl-1,2-diacylglycerol (R02689, EC 2.4.1.315). Catalysed by processive 1,2-diacylglycerol beta-glucosyltransferase: ugtP (SARLGA251_09320).
  3-D-Glucosyl-1,2-diacylglycerol => Diglucosyldiacylglycerol. 3-D-Glucosyl-1,2-diacylglycerol + UDP-glucose <=> Diglucosyldiacylglycerol + UDP (R04377, EC 2.4.1.315). Catalysed by processive 1,2-diacylglycerol beta-glucosyltransferase: ugtP.
  Diglucosyldiacylglycerol => Glycerophosphoglycoglycerolipid. Phosphatidylglycerol + Diglucosyldiacylglycerol <=> 1,2-Diacyl-sn-glycerol + Glycerophosphoglycoglycerolipid (R05081, EC 2.7.8.20). Catalysed by lipoteichoic acid synthase: SARLGA251_06520.
  alpha-Kojibiosyldiacylglycerol => Glycerophosphoglycoglycerolipid. Phosphatidylglycerol + alpha-Kojibiosyldiacylglycerol <=> 1,2-Diacyl-sn-glycerol + Glycerophosphoglycoglycerolipid (R10849, EC 2.7.8.20). Catalysed by lipoteichoic acid synthase: SARLGA251_06520.
  Glycerone => Glycerone phosphate. Phosphoenolpyruvate + Glycerone <=> Pyruvate + Glycerone phosphate (R01012, EC 2.7.1.121). Catalysed by phosphoenolpyruvate---glycerone phosphotransferase subunit DhaK: SARLGA251_05830; phosphoenolpyruvate---glycerone phosphotransferase subunit DhaL: SARLGA251_05840; phosphoenolpyruvate---glycerone phosphotransferase subunit DhaM: SARLGA251_05850.
  D-Glyceraldehyde <=> D-Glycerate. D-Glyceraldehyde + NAD+ + H2O <=> D-Glycerate + NADH + H+ (R01752, EC 1.2.1.3). Catalysed by aldehyde dehydrogenase (NAD+): SARLGA251_01410, SARLGA251_19230.
  D-Glycerate => 2-Phospho-D-glycerate. D-Glycerate + ATP <=> 2-Phospho-D-glycerate + ADP (R08572, EC 2.7.1.165). Catalysed by glycerate 2-kinase: SARLGA251_06750, SARLGA251_22130.
  Acyl-[acyl-carrier protein] => Acyl phosphate. Acyl-[acyl-carrier protein] + Orthophosphate <=> Acyl phosphate + Acyl-carrier protein (R12240, EC 2.3.1.274). Catalysed by phosphate acyltransferase: SARLGA251_11400.
